Glycerolipid metabolism in an organism or community that the file does not name
Subsystem of W292_S349.asm1 (Gibbons-Lab/2023_cdiff_venturelli), a genome-scale metabolic model of an organism or community that the file does not name. It holds 3 reactions and 5 genes.
The model file names no subsystems; reactions are grouped by the subsystem or pathway that their identifiers have in BiGG, VMH, KEGG or MetaCyc, so a group may be only a fragment of its pathway.

- D-Glyceraldehyde + H+ + NADPH <=> Glycerol + NADP+ in the cytosol. Alcohol dehydrogenase  glycerol  NADP (EC 1.1.1.2, 1.1.1.21, 1.1.1.372, 1.1.1.72), encoded by W292_S349_k141_63_20 or W292_S349_k141_95_54 or W292_S349_k141_95_86. Rhea 23592, 23593; KEGG R01041; MetaNetX MNXR95711.
- ATP + Dihydroxyacetone => ADP + Dihydroxyacetone phosphate + H+ in the cytosol. Dihydroxyacetone kinase (EC 2.7.1.29), encoded by W292_S349_k141_66_25. Rhea 15773, 15774; KEGG R01011; MetaNetX MNXR97361.
- D-Glyceraldehyde + H2O + NAD+ => (R)-Glycerate + 2 H+ + NADH in the cytosol. D-Glyceraldehyde dehydrogenase (EC 1.2.1.3), encoded by W292_S349_k141_99_134. Rhea 30783, 30784; KEGG R01752; MetaNetX MNXR100310.

Genes: W292_S349_k141_63_20, W292_S349_k141_95_54, W292_S349_k141_95_86, W292_S349_k141_66_25, W292_S349_k141_99_134